One subsystem of EMBL GEMs Alcaligenes faecalis ZD02, a genome-scale metabolic model of Alcaligenes faecalis ZD02: 3 reactions and 2 genes.
The model file names no subsystems; reactions are grouped by the subsystem or pathway that their identifiers have in BiGG, VMH, KEGG or MetaCyc, so a group may be only a fragment of its pathway.

1. Deoxycytidine kinase, EC 2.7.1.145, 2.7.1.213, 2.7.1.74
   ATP + Deoxycytidine → ADP + DCMP + H+  (cytosol)

2. Deoxyinosine kinase
   ATP + Deoxyinosine → ADP + DIMP  (cytosol)

3. Uricase, EC 1.7.3.3
   2 H2O + O2 + Urate → Allantoin + CO2 + Hydrogen peroxide  (cytosol)
   Genes: uraH [WP_026483497_1] or uraD [WP_042482971_1]

Genes: uraH, uraD

Subsystem: Nucleotides and nucleic acids